Streptomycin biosynthesis in Pseudomonas aeruginosa
Subsystem of Pseudomonas_aeruginosa_F63912_SEED_model (liaochen1988/Source_code_for_Pseudomonas_Metabolomics_Paper), a genome-scale metabolic model of Pseudomonas aeruginosa. It holds 6 reactions and 7 genes.
The model file names no subsystems; reactions are grouped by the subsystem or pathway that their identifiers have in BiGG, VMH, KEGG or MetaCyc, so a group may be only a fragment of its pathway.

1. dTTP:alpha-D-glucose-1-phosphate thymidylyltransferase (rxn01675_c0), EC 2.7.7.24
   Glucose-1-phosphate + TTP <=> PPi + dTDPglucose  (cytosol_0)
   Genes: fig|287.6618.peg.5905

2. dTDPglucose 4,6-hydro-lyase (rxn01997_c0), EC 4.2.1.46
   dTDPglucose => H2O + dTDP-4-oxo-6-deoxy-D-glucose  (cytosol_0)
   Genes: fig|287.6618.peg.5903

3. dTDP-4-dehydro-6-deoxy-D-glucose 3,5-epimerase (rxn02000_c0), EC 5.1.3.13
   dTDP-4-oxo-6-deoxy-D-glucose <=> dTDP-4-oxo-L-rhamnose  (cytosol_0)
   Genes: fig|287.6618.peg.5906

4. dTDP-6-deoxy-L-mannose:NADP+ 4-oxidoreductase (rxn02003_c0), EC 1.1.1.133
   NADP + dTDP-rhamnose <=> NADPH + H+ + dTDP-4-oxo-L-rhamnose  (cytosol_0)
   Genes: (fig|287.6618.peg.938 or fig|287.6618.peg.5904) or (fig|287.6618.peg.938 or fig|287.6618.peg.5904)

5. 1D myo Inositol 3 phosphate phosphohydrolase (rxn00883_c0), EC 3.1.3.25
   H2O + Inositol 3-phosphate => Phosphate + L-Inositol  (cytosol_0)
   Genes: fig|287.6618.peg.1231

6. ATP:D-glucose 6-phosphotransferase (rxn00216_c0), EC 2.7.1.1, 2.7.1.2
   ATP + D-Glucose <=> ADP + H+ + D-glucose-6-phosphate  (cytosol_0)
   Genes: fig|287.6618.peg.1866